AGORA2 Bacteroides stercoris CC31F: Urea cycle
Organism: Bacteroides stercoris CC31F
10 reactions and 12 genes.

reaction | equation | compartment | EC | gene rule | PMID
ACGS: N-acetylglutamate synthase | Acetyl-CoA + L-glutamate → N-acetyl-L-glutamate(2-) + CoA + H+ | cytosol | 2.3.1.1 | 1073351.3.709_3.peg | -
ACODAr: Acetylornithine deacetylase, reversible | N(2)-acetyl-L-ornithine + H2O ⇌ Acetate + Ornithine | cytosol | 3.5.1.14, 3.5.1.16 | 1073351.3.706_8.peg | -
CITRH: L Citrulline N5 carbamoyldihydrolase | L-citrulline + H2O + 2 H+ ⇌ CO2 + Ammonium + Ornithine | cytosol | - | HMPREF1181_RS15230 or WP_005653860.1 | -
GLYAMDTRc: Glycine Amidinotransferase, Cytosolic | L-arginine + Glycine ⇌ guanidinoacetic acid + Ornithine | cytosol | 2.1.4.1 | HMPREF1181_RS05355 | -
OCBT: ornithine carbamoyltransferase | Carbamoyl phosphate + Ornithine ⇌ L-citrulline + H+ + phosphate | cytosol | 2.1.3.3 | 1073351.3.679_22.peg | -
ORNDC: Ornithine Decarboxylase | H+ + Ornithine → CO2 + Putrescine | cytosol | 4.1.1.17 | WP_016662148.1 or HMPREF1181_RS11050 | -
AGPR: N-acetyl-g-glutamyl-phosphate reductase | 2-acetamido-5-oxopentanoate + NADP+ + phosphate ⇌ N-acetyl-L-gamma-glutamyl phosphate(3-) + H+ + NADPH | cytosol | 1.2.1.38 | 1073351.3.520_5.peg | -
ARGN: Arginase | L-arginine + H2O → Ornithine + Urea | cytosol | 3.5.3.1 | WP_005825802.1 or HMPREF1181_RS12980 | -
G5SADs: L-Glutamate 5-Semialdehyde Dehydratase (Spontaneous) | L-Glutamate 5-semialdehyde → 1-Pyrroline-5-carboxylate + H2O + H+ | cytosol | - | - | -
r0085: 2-Oxoglutaramate Amidohydrolase | 2-oxoglutaramate + H2O → 2-Oxoglutarate + Ammonium | cytosol | 3.5.1.111, 3.5.1.3 | HMPREF1181_RS06370 | -